bin25.mdl (vicru93/Community-scale-metabolic-modelling-in-AD): Folate biosynthesis
Organism: an organism or community that the file does not name
6 reactions and 2 genes.
The model file names no subsystems; reactions are grouped by the subsystem or pathway that their identifiers have in BiGG, VMH, KEGG or MetaCyc, so a group may be only a fragment of its pathway.

- 2,5-Diamino-6-(5'-triphosphoryl-3',4'-trihydroxy-2'-oxopentyl)- amino-4-oxopyrimidine -> H2O + 7,8-Dihydroneopterin 3'-triphosphate in the cytosol. 2-Amino-4-hydroxy-6-(erythro-1,2,3-trihydroxypropyl) dihydropteridine triphosphate hydrolase (EC 3.5.4.16), encoded by bin25_IDBA_re-assembly_contigs.fa_assembly.RAST.CDS.1989. KEGG R04639; MetaNetX MNXR105370.
- 3 H2O + 7,8-Dihydroneopterin 3'-triphosphate -> 3 Phosphate + 3 H+ + Dihydroneopterin in the cytosol. 2-Amino-4-hydroxy-6-(erythro-1,2,3-trihydroxypropyl) dihydropteridine triphosphate phosphohydrolase (alkaline optimum) (EC 3.1.3.1), no gene assigned. KEGG R04620; MetaNetX MNXR139295.
- Dihydroneopterin -> Glycolaldehyde + 6-hydroxymethyl dihydropterin in the cytosol. 2-amino-4-hydroxy-6-(D-erythro-1,2,3-trihydroxypropyl)-7,8-dihydropteridine glycolaldehyde-lyase (EC 4.1.2.25), no gene assigned. Rhea 10543, 10541; KEGG R03504; MetaNetX MNXR125603.
- ABEE + 6-hydroxymethyl dihydropterin -> H2O + Dihydropteroate in the cytosol. 2-amino-4-hydroxy-6-hydroxymethyl-7,8-dihydropteridine:4-aminobenzoate 2-amino-4-hydroxydihydropteridine-6-methenyltransferase (EC 2.5.1.15), no gene assigned. Rhea 30890; KEGG R03066; MetaNetX MNXR140386, MNXR139168.
- ATP + L-Glutamate + Dihydropteroate -> ADP + Phosphate + H+ + Dihydrofolate in the cytosol. 7,8-dihydropteroate:L-glutamate ligase (ADP-forming) (EC 6.3.2.12, 6.3.2.17), encoded by bin25_IDBA_re-assembly_contigs.fa_assembly.RAST.CDS.739. Rhea 23587, 23585; KEGG R02237; MetaNetX MNXR138234, MNXR140043.
- ATP + L-Glutamate + Tetrahydrofolate -> ADP + Phosphate + H+ + THF-L-glutamate in the cytosol. Tetrahydrofolate:L-glutamate gamma-ligase (ADP-forming) (EC 6.3.2.17), encoded by bin25_IDBA_re-assembly_contigs.fa_assembly.RAST.CDS.739. KEGG R00942; MetaNetX MNXR139015.

Genes: bin25_IDBA_re-assembly_contigs.fa_assembly.RAST.CDS.1989, bin25_IDBA_re-assembly_contigs.fa_assembly.RAST.CDS.739